Tyrosine metabolism in Cupriavidus necator H16
Subsystem of iCN1361 (SBRCNottingham/CnecatorGSM), a genome-scale metabolic model of Cupriavidus necator H16. It holds 18 reactions and 38 genes.
The model file names no subsystems; reactions are grouped by the subsystem or pathway that their identifiers have in BiGG, VMH, KEGG or MetaCyc, so a group may be only a fragment of its pathway.

1. 4-HYDROXYPHENYLPYRUVATE-DIOXYGENASE-RXN, EC 1.13.11.27
   oxygen + 3-(4-hydroxyphenyl)pyruvate => CO2 + homogentisate  (cytosol)
   Genes: hpd [H16_B1083]
   Rhea 16190; KEGG R02521

2. HOMOGENTISATE-12-DIOXYGENASE-RXN, EC 1.13.11.5
   homogentisate + oxygen => 4-maleyl-acetoacetate + H+  (cytosol)
   Genes: hmgA [H16_B1671]
   Rhea 15450; KEGG R02519

3. MALEYLACETOACETATE-ISOMERASE-RXN, EC 5.2.1.2
   4-maleyl-acetoacetate <=> 4-fumaryl-acetoacetate  (cytosol)
   Genes: h16_A0362 [H16_A0362]
   Rhea 14818; KEGG R03181

4. FUMARYLACETOACETASE-RXN, EC 3.7.1.2
   4-fumaryl-acetoacetate + H2O <=> acetoacetate + fumarate + H+  (cytosol)
   Genes: fahA [H16_B1670] or h16_A0361 [H16_A0361] or h16_B0324 [H16_B0324]
   Rhea 10245; KEGG R01364

5. RXN-10445, EC 3.7.1.20
   3-fumarylpyruvate + H2O <=> fumarate + H+ + pyruvate  (cytosol)
   Rhea 26169; KEGG R01085

6. CARBOXY-OXOHEPT-ENEDIOATE-DECARBOXY-RXN
   (3E,5R)-5-carboxy-2-oxohept-3-enedioate + H+ => CO2 + (2Z,4Z)-2-hydroxyhepta-2,4-dienedioate  (cytosol)
   Rhea 38032; KEGG R04380

7. TYROSINE-DECARBOXYLASE-RXN, EC 4.1.1.28
   H+ + L-tyrosine => CO2 + tyramine  (cytosol)
   Genes: h16_A1025 [H16_A1025]
   Rhea 14346; KEGG R00736

8. RXN-5821, EC 1.4.3.4
   oxygen + tyramine + H2O => ammonium + hydrogen peroxide + (4-hydroxyphenyl)acetaldehyde  (cytosol)
   Genes: maoB [H16_A0831]
   Rhea 30592; KEGG R02382

9. 5.3.3.10-RXN
   5-carboxymethyl-2-hydroxymuconate <=> (3E,5R)-5-carboxy-2-oxohept-3-enedioate  (cytosol)
   Genes: hpaF [H16_A0624] or h16_B1250 [H16_B1250]
   Rhea 18814; KEGG R04379

10. GENTISATE-12-DIOXYGENASE-RXN, EC 1.13.11.4
   gentisate + oxygen => 3-maleylpyruvate + H+  (cytosol)
   Genes: h16_B0873 [H16_B0873]
   Rhea 18238; KEGG R02656

11. MALEYLPYRUVATE-ISOMERASE-RXN, EC 5.2.1.4
   3-maleylpyruvate <=> 3-fumarylpyruvate  (cytosol)
   Genes: h16_B0875 [H16_B0875]
   Rhea 17394; KEGG R03868

12. RXN-10907, EC 1.4.3.4
   (R)-noradrenaline + oxygen + H2O => ammonium + 3,4-dihydroxyphenylglycolaldehyde + hydrogen peroxide  (cytosol)
   Genes: maoB [H16_A0831]
   KEGG R02532

13. RXN-10912, EC 1.2.1.3
   3,4-dihydroxyphenylglycolaldehyde + NAD+ + H2O => 3,4-dihydroxymandelate + NADH + 2 H+  (cytosol)
   Genes: h16_B0833 [H16_B0833] or h16_A1495 [H16_A1495] or h16_A0232 [H16_A0232] or h16_B2444 [H16_B2444] or h16_B0322 [H16_B0322] or h16_A0745 [H16_A0745] or h16_B0212 [H16_B0212] or h16_B0421 [H16_B0421] or h16_B1751 [H16_B1751] or h16_B0737 [H16_B0737] or h16_A1114 [H16_A1114] or exaC [H16_B1960] or h16_B1735 [H16_B1735] or h16_B1534 [H16_B1534]
   KEGG R04882

14. RXN-10908, EC 1.4.3.4
   (R)-adrenaline + oxygen + H2O => 3,4-dihydroxyphenylglycolaldehyde + hydrogen peroxide + methylamine  (cytosol)
   Genes: maoB [H16_A0831]
   KEGG R02919

15. RXN-10910, EC 1.4.3.4
   normetanephrine + oxygen + H2O => ammonium + 3-methoxy-4-hydroxyphenylglycolaldehyde + hydrogen peroxide  (cytosol)
   Genes: maoB [H16_A0831]
   KEGG R04893

16. RXN-10917, EC 1.2.1.3
   3-methoxy-4-hydroxyphenylglycolaldehyde + NAD+ + H2O => NADH + 2 H+ + vanillyl mandelate  (cytosol)
   Genes: h16_B0833 [H16_B0833] or h16_A1495 [H16_A1495] or h16_A0232 [H16_A0232] or h16_B2444 [H16_B2444] or h16_B0322 [H16_B0322] or h16_A0745 [H16_A0745] or h16_B0212 [H16_B0212] or h16_B0421 [H16_B0421] or h16_B1751 [H16_B1751] or h16_B0737 [H16_B0737] or h16_A1114 [H16_A1114] or exaC [H16_B1960] or h16_B1735 [H16_B1735] or h16_B1534 [H16_B1534]
   KEGG R04891

17. RXN-10911, EC 1.1.1.1
   3,4-dihydroxyphenylglycol + NAD+ => 3,4-dihydroxyphenylglycolaldehyde + NADH + H+  (cytosol)
   Genes: (G_PHG229 [PHG229] and G_PHG230 [PHG230]) or h16_A0861 [H16_A0861] or h16_A1591 [H16_A1591] or h16_B0517 [H16_B0517] or adhP [H16_B1433] or h16_B1699 [H16_B1699] or h16_B1745 [H16_B1745] or h16_B2470 [H16_B2470] or adh [H16_A0757] or h16_A3330 [H16_A3330] or rplK [H16_A3501]
   Rhea 31149; KEGG R04880

18. RXN-10913, EC 1.4.3.4
   metanephrine + oxygen + H2O => 3-methoxy-4-hydroxyphenylglycolaldehyde + hydrogen peroxide + methylamine  (cytosol)
   Genes: maoB [H16_A0831]
   KEGG R04894